ATLASmodel_new (apachecolab/GEM-Generation-Pipeline): Reactions with no subsystem (part 130 of 453)
Organism: an organism or community that the file does not name
133845 reactions.

29452. R30240
   Cellobiose + 1-Alkyl-2-acetyl-sn-glycerol <=> Acetyl-maltose + 1-Alkyl-sn-glycerol

29453. R30241
   Cellobiose + 4-Methylumbelliferyl acetate <=> Acetyl-maltose + 4-Methylumbelliferone

29454. R30242
   Cellobiose + 5-(4-Acetoxybut-1-ynyl)-2,2'-bithiophene <=> Acetyl-maltose + 5-(4-Hydroxybut-1-ynyl)-2,2'-bithiophene

29455. R30243
   Cellobiose + Polysialic acid acetylated at O-7 <=> Acetyl-maltose + alpha-2,8-Linked polymer of sialic acid

29456. R30247
   Cellobiose + 2-Acetyl-1-alkyl-sn-glycero-3-phosphocholine <=> Acetyl-maltose + 1-Organyl-2-lyso-sn-glycero-3-phosphocholine

29457. R30248
   Cellobiose + 5-(3,4-Diacetoxybut-1-ynyl)-2,2'-bithiophene <=> Acetyl-maltose + 5-(3-Hydroxy-4-acetoxybut-1-ynyl)-2,2'-bithiophene

29458. R30249
   Cellobiose + 7-O-Acetylsalutaridinol <=> Acetyl-maltose + Salutaridinol

29459. R30250
   Cellobiose + Acetyl adenylate <=> AMP + Acetyl-maltose

29460. R30251
   Cellobiose + Heroin <=> Acetyl-maltose + 3-Acetylmorphine

29461. R30252
   Cellobiose + Heroin <=> Acetyl-maltose + 6-Acetylmorphine

29462. R30253
   Cellobiose + Methacholine <=> Acetyl-maltose + 2-Methylcholine

29463. R30254
   Cellobiose + Medroxyprogesterone acetate <=> Acetyl-maltose + Medroxyprogesterone

29464. R30255
   Cellobiose + Megestrol acetate <=> Acetyl-maltose + Megestrol

29465. R30256
   Cellobiose + Norethindrone acetate <=> Acetyl-maltose + Norethindrone

29466. R30257
   Cellobiose + Cortisone acetate <=> Cortisone + Acetyl-maltose

29467. R30258
   Cellobiose + Dexamethasone acetate anhydrous <=> Acetyl-maltose + Betamethasone

29468. R30259
   Cellobiose + Prednisolone acetate <=> Acetyl-maltose + Prednisolone

29469. R30260
   Cellobiose + Fludrocortisone acetate <=> Acetyl-maltose + Fludrocortisone

29470. R30261
   Cellobiose + Acetylcaranine <=> Acetyl-maltose + Caranine

29471. R30262
   Cellobiose + Lupeol acetate <=> Acetyl-maltose + Lupeol

29472. R30263
   Cellobiose + Acetylbrowniine <=> Acetyl-maltose + Browniine

29473. R30264
   Cellobiose + Nudicauline <=> Acetyl-maltose + 14-Deacetylnudicauline

29474. R30265
   Cellobiose + Ovatine <=> Acetyl-maltose + Veatchine

29475. R30266
   Cellobiose + Tricornine <=> Acetyl-maltose + Lycoctonine

29476. R30267
   Cellobiose + Polysialic acid acetylated at O-9 <=> Acetyl-maltose + alpha-2,8-Linked polymer of sialic acid

29477. R30268
   Cellobiose + Cucurbitacin B <=> Acetyl-maltose + Cucurbitacin D

29478. R30269
   Cellobiose + Cucurbitacin E <=> Acetyl-maltose + Cucurbitacin I

29479. R30270
   Cellobiose + Cucurbitacin Q <=> Acetyl-maltose + Cucurbitacin F

29480. R30271
   Cellobiose + Asclepin <=> Acetyl-maltose + Calactin

29481. R30273
   Cellobiose + Rhodojaponin IV <=> Acetyl-maltose + Grayanotoxin I

29482. R30274
   Cellobiose + Angustibalin <=> Acetyl-maltose + Helenalin

29483. R30275
   Cellobiose + Arnicolide A <=> Acetyl-maltose + Plenolin

29484. R30276
   Cellobiose + Rutamarin <=> Acetyl-maltose + Heliettin

29485. R30277
   Cellobiose + Eupachlorin acetate <=> Acetyl-maltose + Eupachlorin

29486. R30278
   Cellobiose + Euparotin acetate <=> Acetyl-maltose + Euparotin

29487. R30279
   Cellobiose + Gaillardin <=> Acetyl-maltose + Pleniradin

29488. R30280
   Cellobiose + Tulipinolide <=> Acetyl-maltose + Eupatolide

29489. R30281
   Cellobiose + Cinnamodial <=> Acetyl-maltose + Mukaadial

29490. R30282
   Cellobiose + T-2 Toxin <=> Acetyl-maltose + HT-2 Toxin

29491. R29837
   Phenol + T-2 Toxin <=> Phenyl acetate + HT-2 Toxin

29492. R30492
   Acetyl phosphate + HT-2 Toxin <=> Orthophosphate + T-2 Toxin

29493. R30724
   L-Homoserine + T-2 Toxin <=> O-Acetyl-L-homoserine + HT-2 Toxin

29494. R31142
   N-Acetylneuraminate + T-2 Toxin <=> N-Acetyl-7-O-acetylneuraminate + HT-2 Toxin

29495. R31143
   N-Acetylneuraminate + T-2 Toxin <=> N-Acetyl-4-O-acetylneuraminate + HT-2 Toxin

29496. R31144
   N-Acetylneuraminate + T-2 Toxin <=> N-Acetyl-9-O-acetylneuraminate + HT-2 Toxin

29497. R31443
   ADP-ribose + T-2 Toxin <=> HT-2 Toxin + O-Acetyl-ADP-ribose

29498. R31696
   L-Carnitine + T-2 Toxin <=> O-Acetylcarnitine + HT-2 Toxin

29499. R32103
   (-)-Menthol + T-2 Toxin <=> (-)-Menthyl acetate + HT-2 Toxin

29500. R32439
   Ethanol + T-2 Toxin <=> Ethyl acetate + HT-2 Toxin

29501. R32891
   Testosterone + T-2 Toxin <=> Testosterone acetate + HT-2 Toxin

29502. R33406
   Coniferyl alcohol + T-2 Toxin <=> HT-2 Toxin + Coniferyl acetate

29503. R33548
   beta-D-Galactoside + T-2 Toxin <=> 6-Acetyl-beta-D-galactoside + HT-2 Toxin

29504. R33832
   Tropine + T-2 Toxin <=> Acetyltropine + HT-2 Toxin

29505. R30512
   Acetyl phosphate + Tropine <=> Orthophosphate + Acetyltropine

29506. R30756
   L-Homoserine + Acetyltropine <=> Tropine + O-Acetyl-L-homoserine

29507. R18104
   2 NADPH + Oxygen + H+ + Cochlearine <=> H2O + 2 NADP+|NADP|Nicotinamideadenine dinucleotide phosphate|beta-Nicotinamideadenine dinucleotide phosphate|TPN|Triphosphopyridinenucleotide| + 3-Hydroxybenzoate + Tropine

29508. R127069
   H2O + Cochlearine <=> 3-Hydroxybenzoate + Tropine

29509. R131175
   H2O + 3-Fluorobenzoate <=> 3-Hydroxybenzoate + Fluoride

29510. R131449
   3-Hydroxybenzoate <=> CO2 + Phenol

29511. R29735
   Phenol + beta-Estradiol 17-acetate <=> Phenyl acetate + Estradiol-17beta

29512. R29740
   Phenol + 3beta-Hydroxy-5alpha-pregnan-20-one acetate <=> Phenyl acetate + Pregnanolone

29513. R10696
   Hydrogen peroxide|H2O2|Oxydol| + Pregnanediol <=> 2 H2O + Pregnanolone

29514. R20582
   Oxygen + 2 H+ + Pregnanolone <=> H2O + 3alpha,17alpha-Dihydroxy-5beta-pregnan-20-one

29515. R21267
   Oxygen + 2 H+ + 3alpha,17alpha-Dihydroxy-5beta-pregnan-20-one <=> H2O + 3alpha,17alpha,21-Trihydroxy-5beta-pregnan-20-one

29516. R21848
   NADH|DPNH|Reducednicotinamide adenine dinucleotide| + H+ + 3alpha,17alpha,21-Trihydroxy-5beta-pregnan-20-one <=> H2O + NAD+|NAD|Nicotinamideadenine dinucleotide|DPN|Diphosphopyridinenucleotide|Nadide| + 3alpha,17alpha-Dihydroxy-5beta-pregnan-20-one

29517. R131922
   Acetaldehyde + Androsterone <=> 3alpha,17alpha-Dihydroxy-5beta-pregnan-20-one

29518. R16888
   H2O + NAD+|NAD|Nicotinamideadenine dinucleotide|DPN|Diphosphopyridinenucleotide|Nadide| + sn-Glycerol 3-phosphate <=> NADH|DPNH|Reducednicotinamide adenine dinucleotide| + Oxygen + H+ + Propane-1,2-diol 1-phosphate

29519. R14750
   H2O + NADP+|NADP|Nicotinamideadenine dinucleotide phosphate|beta-Nicotinamideadenine dinucleotide phosphate|TPN|Triphosphopyridinenucleotide| + sn-Glycerol 3-phosphate <=> NADPH + Oxygen + H+ + Propane-1,2-diol 1-phosphate

29520. R21361
   Oxygen + 2 H+ + Propane-1,2-diol 1-phosphate <=> H2O + sn-Glycerol 3-phosphate

29521. R19112
   2 NADPH + Oxygen + H+ + 1-Acyl-sn-glycerol 3-phosphate <=> H2O + 2 NADP+|NADP|Nicotinamideadenine dinucleotide phosphate|beta-Nicotinamideadenine dinucleotide phosphate|TPN|Triphosphopyridinenucleotide| + Carboxylate + sn-Glycerol 3-phosphate

29522. R19089
   2 NADPH + Oxygen + H+ + Triacylglycerol <=> H2O + 2 NADP+|NADP|Nicotinamideadenine dinucleotide phosphate|beta-Nicotinamideadenine dinucleotide phosphate|TPN|Triphosphopyridinenucleotide| + Carboxylate + 1,3-Diacylglycerol

29523. R28852
   sn-Glycerol 3-phosphate + Triacylglycerol <=> 1-Acyl-sn-glycerol 3-phosphate + 1,3-Diacylglycerol

29524. R29950
   Phosphatidylcholine + 1-Acylglycerol <=> 2-Acyl-sn-glycero-3-phosphocholine + 1,3-Diacylglycerol

29525. R28935
   sn-Glycerol 3-phosphate + 2-Acyl-sn-glycero-3-phosphocholine <=> sn-Glycero-3-phosphocholine + 1-Acyl-sn-glycerol 3-phosphate

29526. R19438
   2 NADPH + Oxygen + H+ + 1-Linoleoylglycerophosphocholine <=> H2O + 2 NADP+|NADP|Nicotinamideadenine dinucleotide phosphate|beta-Nicotinamideadenine dinucleotide phosphate|TPN|Triphosphopyridinenucleotide| + sn-Glycero-3-phosphocholine + Linoleate

29527. R17557
   NADH|DPNH|Reducednicotinamide adenine dinucleotide| + Oxygen + H+ + Linoleate <=> H2O + NAD+|NAD|Nicotinamideadenine dinucleotide|DPN|Diphosphopyridinenucleotide|Nadide| + Vernolic acid

29528. R16889
   H2O + NAD+|NAD|Nicotinamideadenine dinucleotide|DPN|Diphosphopyridinenucleotide|Nadide| + beta-Alanine <=> NADH|DPNH|Reducednicotinamide adenine dinucleotide| + Oxygen + H+ + 3-Aminopropanal

29529. R16898
   H2O + NAD+|NAD|Nicotinamideadenine dinucleotide|DPN|Diphosphopyridinenucleotide|Nadide| + L-Noradrenaline <=> NADH|DPNH|Reducednicotinamide adenine dinucleotide| + Oxygen + H+ + Dopamine

29530. R14219
   NADPH + Oxygen + H+ + Tyramine <=> H2O + NADP+|NADP|Nicotinamideadenine dinucleotide phosphate|beta-Nicotinamideadenine dinucleotide phosphate|TPN|Triphosphopyridinenucleotide| + Dopamine

29531. R14764
   H2O + NADP+|NADP|Nicotinamideadenine dinucleotide phosphate|beta-Nicotinamideadenine dinucleotide phosphate|TPN|Triphosphopyridinenucleotide| + L-Noradrenaline <=> NADPH + Oxygen + H+ + Dopamine

29532. R18323
   2 NADPH + Oxygen + H+ + Dopamine 3-O-sulfate <=> H2O + 2 NADP+|NADP|Nicotinamideadenine dinucleotide phosphate|beta-Nicotinamideadenine dinucleotide phosphate|TPN|Triphosphopyridinenucleotide| + Sulfate + Dopamine

29533. R18324
   2 NADPH + Oxygen + H+ + Dopamine 4-O-sulfate <=> H2O + 2 NADP+|NADP|Nicotinamideadenine dinucleotide phosphate|beta-Nicotinamideadenine dinucleotide phosphate|TPN|Triphosphopyridinenucleotide| + Sulfate + Dopamine

29534. R20330
   Oxygen + 2 H+ + Dopamine <=> H2O + L-Noradrenaline

29535. R9998
   Formaldehyde + L-Noradrenaline + FADH2 <=> H2O + FAD + L-Adrenaline

29536. R12996
   NADPH + Oxygen + H+ + Phenylephrine <=> H2O + NADP+|NADP|Nicotinamideadenine dinucleotide phosphate|beta-Nicotinamideadenine dinucleotide phosphate|TPN|Triphosphopyridinenucleotide| + L-Adrenaline

29537. R12940
   NADPH + Oxygen + H+ + Pradimicinone I <=> H2O + NADP+|NADP|Nicotinamideadenine dinucleotide phosphate|beta-Nicotinamideadenine dinucleotide phosphate|TPN|Triphosphopyridinenucleotide| + Pradimicinone II

29538. R26393
   5,6,7,8-Tetrahydromethanopterin|H4MPT|Tetrahydromethanopterin| + Pradimicinone II <=> 5-Methyl-5,6,7,8-tetrahydromethanopterin|5-Methyltetrahydromethanopterin|5-Methyl-H4MPT| + 11-O-Demethylpradimicinone II

29539. R26304
   5,6,7,8-Tetrahydromethanopterin|H4MPT|Tetrahydromethanopterin| + DNA 6-methylaminopurine <=> DNA adenine + 5-Methyl-5,6,7,8-tetrahydromethanopterin|5-Methyltetrahydromethanopterin|5-Methyl-H4MPT|

29540. R26306
   5,6,7,8-Tetrahydromethanopterin|H4MPT|Tetrahydromethanopterin| + L-Tyrosine methyl ester <=> L-Tyrosine + 5-Methyl-5,6,7,8-tetrahydromethanopterin|5-Methyltetrahydromethanopterin|5-Methyl-H4MPT|

29541. R26307
   5,6,7,8-Tetrahydromethanopterin|H4MPT|Tetrahydromethanopterin| + CDP-N-methylethanolamine <=> CDP-ethanolamine + 5-Methyl-5,6,7,8-tetrahydromethanopterin|5-Methyltetrahydromethanopterin|5-Methyl-H4MPT|

29542. R26308
   5,6,7,8-Tetrahydromethanopterin|H4MPT|Tetrahydromethanopterin| + N-Methyl-4-aminobenzoate <=> 4-Aminobenzoate + 5-Methyl-5,6,7,8-tetrahydromethanopterin|5-Methyltetrahydromethanopterin|5-Methyl-H4MPT|

29543. R26309
   5,6,7,8-Tetrahydromethanopterin|H4MPT|Tetrahydromethanopterin| + Methyl beta-D-galactoside <=> D-Glucose + 5-Methyl-5,6,7,8-tetrahydromethanopterin|5-Methyltetrahydromethanopterin|5-Methyl-H4MPT|

29544. R19558
   2 NADPH + Oxygen + H+ + Biochanin A-beta-D-glucoside <=> H2O + 2 NADP+|NADP|Nicotinamideadenine dinucleotide phosphate|beta-Nicotinamideadenine dinucleotide phosphate|TPN|Triphosphopyridinenucleotide| + D-Glucose + Biochanin A

29545. R19583
   2 NADPH + Oxygen + H+ + Quercetin 3-O-glucoside <=> H2O + 2 NADP+|NADP|Nicotinamideadenine dinucleotide phosphate|beta-Nicotinamideadenine dinucleotide phosphate|TPN|Triphosphopyridinenucleotide| + D-Glucose + Quercetin

29546. R20409
   Oxygen + 2 H+ + 2-Deoxy-D-glucose <=> H2O + D-Glucose

29547. R22011
   NADH|DPNH|Reducednicotinamide adenine dinucleotide| + D-Glucose + H+ <=> H2O + NAD+|NAD|Nicotinamideadenine dinucleotide|DPN|Diphosphopyridinenucleotide|Nadide| + L-Rhamnose

29548. R16906
   H2O + NAD+|NAD|Nicotinamideadenine dinucleotide|DPN|Diphosphopyridinenucleotide|Nadide| + 2-Dehydro-3-deoxy-L-arabinonate <=> NADH|DPNH|Reducednicotinamide adenine dinucleotide| + Oxygen + H+ + 4-Hydroxy-2-oxopentanoate

29549. R12272
   Oxygen + L-Cysteate + 4-Hydroxy-2-oxopentanoate <=> CO2 + Sulfite + (R)-3-Hydroxybutanoate + 2-Aminomalonate semialdehyde

29550. R11962
   Oxygen + Parapyruvate + Alkanesulfonate <=> CO2 + Aldehyde + Sulfite + Citramalate

29551. R12502
   CO2 + Aldehyde + Sulfite <=> Oxygen + Sulfate + N-Methyl-4-aminobenzoate + Alkanesulfonate

29552. R10066
   Formaldehyde + 4-Aminobenzoate + FADH2 <=> H2O + FAD + N-Methyl-4-aminobenzoate

29553. R25413
   S-Adenosyl-L-methionine|S-Adenosylmethionine|AdoMet|SAM| + 4-Aminobenzoate <=> S-Adenosyl-L-homocysteine|S-Adenosylhomocysteine| + N-Methyl-4-aminobenzoate

29554. R25230
   S-Adenosyl-L-methionine|S-Adenosylmethionine|AdoMet|SAM| + C20817 <=> S-Adenosyl-L-homocysteine|S-Adenosylhomocysteine| + C20818

29555. R25231
   S-Adenosyl-L-methionine|S-Adenosylmethionine|AdoMet|SAM| + C20818 <=> S-Adenosyl-L-homocysteine|S-Adenosylhomocysteine| + C20819

29556. R25243
   S-Adenosyl-L-methionine|S-Adenosylmethionine|AdoMet|SAM| + Ethanolamine phosphate <=> S-Adenosyl-L-homocysteine|S-Adenosylhomocysteine| + D-1-Aminopropan-2-ol O-phosphate

29557. R25245
   S-Adenosyl-L-methionine|S-Adenosylmethionine|AdoMet|SAM| + Bioallethrin <=> S-Adenosyl-L-homocysteine|S-Adenosylhomocysteine| + Cinerin I

29558. R25247
   S-Adenosyl-L-homocysteine|S-Adenosylhomocysteine| + Dihydrobiochanin A <=> S-Adenosyl-L-methionine|S-Adenosylmethionine|AdoMet|SAM| + Dihydrogenistein

29559. R25250
   S-Adenosyl-L-methionine|S-Adenosylmethionine|AdoMet|SAM| + L-Arginine <=> S-Adenosyl-L-homocysteine|S-Adenosylhomocysteine| + N(omega)-Methyl-L-arginine

29560. R25251
   S-Adenosyl-L-methionine|S-Adenosylmethionine|AdoMet|SAM| + L-Glutamine <=> S-Adenosyl-L-homocysteine|S-Adenosylhomocysteine| + N5-Methyl-L-glutamine

29561. R25253
   S-Adenosyl-L-methionine|S-Adenosylmethionine|AdoMet|SAM| + Formaldehyde <=> S-Adenosyl-L-homocysteine|S-Adenosylhomocysteine| + Acetaldehyde

29562. R25254
   S-Adenosyl-L-methionine|S-Adenosylmethionine|AdoMet|SAM| + L-Ornithine <=> S-Adenosyl-L-homocysteine|S-Adenosylhomocysteine| + 2,5-Diaminohexanoate

29563. R25255
   S-Adenosyl-L-methionine|S-Adenosylmethionine|AdoMet|SAM| + L-Tryptophan <=> S-Adenosyl-L-homocysteine|S-Adenosylhomocysteine| + Abrine

29564. R25258
   S-Adenosyl-L-methionine|S-Adenosylmethionine|AdoMet|SAM| + Acetaldehyde <=> S-Adenosyl-L-homocysteine|S-Adenosylhomocysteine| + Propanal

29565. R25261
   S-Adenosyl-L-methionine|S-Adenosylmethionine|AdoMet|SAM| + Hydrogen sulfide <=> S-Adenosyl-L-homocysteine|S-Adenosylhomocysteine| + Methanethiol

29566. R25262
   S-Adenosyl-L-methionine|S-Adenosylmethionine|AdoMet|SAM| + Catechol <=> S-Adenosyl-L-homocysteine|S-Adenosylhomocysteine| + 2,3-Dihydroxytoluene

29567. R25264
   S-Adenosyl-L-methionine|S-Adenosylmethionine|AdoMet|SAM| + Catechol <=> S-Adenosyl-L-homocysteine|S-Adenosylhomocysteine| + 4-Methylcatechol

29568. R25271
   S-Adenosyl-L-methionine|S-Adenosylmethionine|AdoMet|SAM| + 3-Methyl-2-oxobutanoic acid <=> S-Adenosyl-L-homocysteine|S-Adenosylhomocysteine| + (S)-3-Methyl-2-oxopentanoic acid

29569. R25280
   S-Adenosyl-L-methionine|S-Adenosylmethionine|AdoMet|SAM| + 2-Oxoglutaramate <=> S-Adenosyl-L-homocysteine|S-Adenosylhomocysteine| + N-Methyl-2-oxoglutaramate

29570. R25289
   S-Adenosyl-L-methionine|S-Adenosylmethionine|AdoMet|SAM| + L-Glutamate <=> S-Adenosyl-L-homocysteine|S-Adenosylhomocysteine| + N-Methyl-L-glutamate

29571. R25290
   S-Adenosyl-L-methionine|S-Adenosylmethionine|AdoMet|SAM| + L-Glutamate <=> S-Adenosyl-L-homocysteine|S-Adenosylhomocysteine| + L-Glutamate methylester

29572. R25294
   S-Adenosyl-L-methionine|S-Adenosylmethionine|AdoMet|SAM| + L-Alanine <=> S-Adenosyl-L-homocysteine|S-Adenosylhomocysteine| + D-2-Aminobutyrate

29573. R25643
   S-Adenosyl-L-methionine|S-Adenosylmethionine|AdoMet|SAM| + D-2-Aminobutyrate <=> S-Adenosyl-L-homocysteine|S-Adenosylhomocysteine| + D-Norvaline

29574. R25608
   S-Adenosyl-L-methionine|S-Adenosylmethionine|AdoMet|SAM| + D-Norvaline <=> S-Adenosyl-L-homocysteine|S-Adenosylhomocysteine| + L-Norleucine

29575. R47515
   Pyridoxamine phosphate + 2-Oxohexanoic acid <=> Pyridoxal phosphate + L-Norleucine

29576. R47641
   S-Adenosyl-L-methionine|S-Adenosylmethionine|AdoMet|SAM| + 2-Oxohexanoic acid <=> L-Norleucine + S-Adenosyl-4-methylthio-2-oxobutanoate

29577. R47825
   Pyruvate + L-Norleucine <=> L-Alanine + 2-Oxohexanoic acid

29578. R18203
   2 NADPH + Oxygen + H+ + Alanylphosphate <=> H2O + 2 NADP+|NADP|Nicotinamideadenine dinucleotide phosphate|beta-Nicotinamideadenine dinucleotide phosphate|TPN|Triphosphopyridinenucleotide| + Orthophosphate + L-Alanine

29579. R19122
   2 NADPH + Oxygen + H+ + L-Alanyl-tRNA <=> H2O + 2 NADP+|NADP|Nicotinamideadenine dinucleotide phosphate|beta-Nicotinamideadenine dinucleotide phosphate|TPN|Triphosphopyridinenucleotide| + L-Alanine + tRNA

29580. R19424
   2 NADPH + Oxygen + H+ + Alanyl-poly(glycerolphosphate) <=> H2O + 2 NADP+|NADP|Nicotinamideadenine dinucleotide phosphate|beta-Nicotinamideadenine dinucleotide phosphate|TPN|Triphosphopyridinenucleotide| + L-Alanine + sn-Glycerol 3-phosphate

29581. R19457
   2 NADPH + Oxygen + H+ + O-D-Alanyl-poly(ribitol phosphate) <=> H2O + 2 NADP+|NADP|Nicotinamideadenine dinucleotide phosphate|beta-Nicotinamideadenine dinucleotide phosphate|TPN|Triphosphopyridinenucleotide| + L-Alanine + Poly(ribitol phosphate)

29582. R19470
   2 NADPH + Oxygen + H+ + 3-O-L-Alanyl-1-O-phosphatidylglycerol <=> H2O + 2 NADP+|NADP|Nicotinamideadenine dinucleotide phosphate|beta-Nicotinamideadenine dinucleotide phosphate|TPN|Triphosphopyridinenucleotide| + L-Alanine + Phosphatidylglycerol

29583. R19490
   2 NADPH + Oxygen + H+ + 3-O-L-Lysyl-1-O-phosphatidylglycerol <=> H2O + 2 NADP+|NADP|Nicotinamideadenine dinucleotide phosphate|beta-Nicotinamideadenine dinucleotide phosphate|TPN|Triphosphopyridinenucleotide| + L-Lysine + Phosphatidylglycerol

29584. R19609
   2 NADPH + Oxygen + H+ + Aminoacyl-phosphatidylglycerol <=> H2O + 2 NADP+|NADP|Nicotinamideadenine dinucleotide phosphate|beta-Nicotinamideadenine dinucleotide phosphate|TPN|Triphosphopyridinenucleotide| + Amino acid + Phosphatidylglycerol

29585. R28807
   tRNA + 3-O-L-Lysyl-1-O-phosphatidylglycerol <=> Phosphatidylglycerol + L-Lysyl-tRNA

29586. R19169
   2 NADPH + Oxygen + H+ + L-Lysyl-tRNA <=> H2O + 2 NADP+|NADP|Nicotinamideadenine dinucleotide phosphate|beta-Nicotinamideadenine dinucleotide phosphate|TPN|Triphosphopyridinenucleotide| + L-Lysine + tRNA

29587. R19168
   2 NADPH + Oxygen + H+ + L-Lysinamide <=> H2O + 2 NADP+|NADP|Nicotinamideadenine dinucleotide phosphate|beta-Nicotinamideadenine dinucleotide phosphate|TPN|Triphosphopyridinenucleotide| + Ammonia + L-Lysine

29588. R25296
   S-Adenosyl-L-methionine|S-Adenosylmethionine|AdoMet|SAM| + L-Lysine <=> S-Adenosyl-L-homocysteine|S-Adenosylhomocysteine| + N6-Methyl-L-lysine

29589. R25295
   S-Adenosyl-L-methionine|S-Adenosylmethionine|AdoMet|SAM| + L-Alanine <=> S-Adenosyl-L-homocysteine|S-Adenosylhomocysteine| + N-Methyl-L-alanine

29590. R25302
   S-Adenosyl-L-methionine|S-Adenosylmethionine|AdoMet|SAM| + Quercetin <=> S-Adenosyl-L-homocysteine|S-Adenosylhomocysteine| + Pinoquercetin

29591. R25303
   S-Adenosyl-L-homocysteine|S-Adenosylhomocysteine| + Azaleatin <=> S-Adenosyl-L-methionine|S-Adenosylmethionine|AdoMet|SAM| + Quercetin

29592. R25305
   S-Adenosyl-L-homocysteine|S-Adenosylhomocysteine| + Rhamnetin <=> S-Adenosyl-L-methionine|S-Adenosylmethionine|AdoMet|SAM| + Quercetin

29593. R25306
   S-Adenosyl-L-homocysteine|S-Adenosylhomocysteine| + Isorhamnetin <=> S-Adenosyl-L-methionine|S-Adenosylmethionine|AdoMet|SAM| + Quercetin

29594. R25307
   S-Adenosyl-L-homocysteine|S-Adenosylhomocysteine| + Tamarixetin <=> S-Adenosyl-L-methionine|S-Adenosylmethionine|AdoMet|SAM| + Quercetin

29595. R25312
   S-Adenosyl-L-methionine|S-Adenosylmethionine|AdoMet|SAM| + Pentanoyl-CoA <=> S-Adenosyl-L-homocysteine|S-Adenosylhomocysteine| + Hexanoyl-CoA

29596. R25313
   S-Adenosyl-L-methionine|S-Adenosylmethionine|AdoMet|SAM| + Propenoyl-CoA <=> S-Adenosyl-L-homocysteine|S-Adenosylhomocysteine| + 2-Methylprop-2-enoyl-CoA

29597. R25314
   S-Adenosyl-L-methionine|S-Adenosylmethionine|AdoMet|SAM| + Propenoyl-CoA <=> S-Adenosyl-L-homocysteine|S-Adenosylhomocysteine| + Crotonoyl-CoA

29598. R25315
   S-Adenosyl-L-methionine|S-Adenosylmethionine|AdoMet|SAM| + 2-Acetolactate <=> S-Adenosyl-L-homocysteine|S-Adenosylhomocysteine| + 2-Aceto-2-hydroxybutanoate

29599. R25317
   S-Adenosyl-L-methionine|S-Adenosylmethionine|AdoMet|SAM| + Aromatic aldehyde <=> S-Adenosyl-L-homocysteine|S-Adenosylhomocysteine| + 2-Methylbenzaldehyde

29600. R25318
   S-Adenosyl-L-methionine|S-Adenosylmethionine|AdoMet|SAM| + Aromatic aldehyde <=> S-Adenosyl-L-homocysteine|S-Adenosylhomocysteine| + Acetophenone

29601. R25319
   S-Adenosyl-L-methionine|S-Adenosylmethionine|AdoMet|SAM| + Aromatic aldehyde <=> S-Adenosyl-L-homocysteine|S-Adenosylhomocysteine| + 3-Methylbenzaldehyde

29602. R25320
   S-Adenosyl-L-methionine|S-Adenosylmethionine|AdoMet|SAM| + Aromatic aldehyde <=> S-Adenosyl-L-homocysteine|S-Adenosylhomocysteine| + p-Tolualdehyde

29603. R25322
   S-Adenosyl-L-methionine|S-Adenosylmethionine|AdoMet|SAM| + dUMP <=> S-Adenosyl-L-homocysteine|S-Adenosylhomocysteine| + dTMP

29604. R25325
   S-Adenosyl-L-methionine|S-Adenosylmethionine|AdoMet|SAM| + Formamide <=> S-Adenosyl-L-homocysteine|S-Adenosylhomocysteine| + NMF

29605. R25326
   S-Adenosyl-L-methionine|S-Adenosylmethionine|AdoMet|SAM| + Protein glutamate <=> S-Adenosyl-L-homocysteine|S-Adenosylhomocysteine| + Protein glutamate methyl ester

29606. R25330
   S-Adenosyl-L-methionine|S-Adenosylmethionine|AdoMet|SAM| + 4-Hydroxybenzaldehyde <=> S-Adenosyl-L-homocysteine|S-Adenosylhomocysteine| + 4'-Hydroxyacetophenone

29607. R25331
   S-Adenosyl-L-homocysteine|S-Adenosylhomocysteine| + p-Anisaldehyde <=> S-Adenosyl-L-methionine|S-Adenosylmethionine|AdoMet|SAM| + 4-Hydroxybenzaldehyde

29608. R25332
   S-Adenosyl-L-methionine|S-Adenosylmethionine|AdoMet|SAM| + D-Arabinono-1,4-lactone <=> S-Adenosyl-L-homocysteine|S-Adenosylhomocysteine| + L-Rhamnono-1,4-lactone

29609. R25335
   S-Adenosyl-L-methionine|S-Adenosylmethionine|AdoMet|SAM| + 17beta-Hydroxy-5alpha-androstane acetate <=> S-Adenosyl-L-homocysteine|S-Adenosylhomocysteine| + 5alpha-Androstan-17beta-ol propionate

29610. R38264
   Orthophosphate + 5alpha-Androstan-17beta-ol propionate <=> Propanoyl phosphate + 5alpha-Androstan-17beta-ol

29611. R33274
   Coniferyl alcohol + 17beta-Hydroxy-5alpha-androstane acetate <=> 5alpha-Androstan-17beta-ol + Coniferyl acetate

29612. R33461
   beta-D-Galactoside + 17beta-Hydroxy-5alpha-androstane acetate <=> 6-Acetyl-beta-D-galactoside + 5alpha-Androstan-17beta-ol

29613. R33701
   Tropine + 17beta-Hydroxy-5alpha-androstane acetate <=> Acetyltropine + 5alpha-Androstan-17beta-ol

29614. R31235
   N-Acetylneuraminate + Acetyltropine <=> Tropine + N-Acetyl-7-O-acetylneuraminate

29615. R30824
   N-Acetylneuraminate + Acetyleugenol <=> N-Acetyl-7-O-acetylneuraminate + Eugenol

29616. R30836
   N-Acetylneuraminate + Cortancyl <=> N-Acetyl-7-O-acetylneuraminate + Prednisone

29617. R30851
   N-Acetylneuraminate + beta-Estradiol 17-acetate <=> Estradiol-17beta + N-Acetyl-7-O-acetylneuraminate

29618. R30866
   N-Acetylneuraminate + 3beta-Hydroxy-5alpha-pregnan-20-one acetate <=> N-Acetyl-7-O-acetylneuraminate + Pregnanolone

29619. R30869
   N-Acetylneuraminate + 17-O-Acetylajmaline <=> N-Acetyl-7-O-acetylneuraminate + Ajmaline

29620. R30872
   N-Acetylneuraminate + Pinobanksin 3-O-acetate <=> N-Acetyl-7-O-acetylneuraminate + Pinobanksin

29621. R30875
   N-Acetylneuraminate + Acetylintermedine <=> N-Acetyl-7-O-acetylneuraminate + Indicine

29622. R30893
   N-Acetylneuraminate + Acetylshikonin <=> N-Acetyl-7-O-acetylneuraminate + Alkannin

29623. R30902
   N-Acetylneuraminate + Isoastragaloside I <=> N-Acetyl-7-O-acetylneuraminate + Astragaloside II

29624. R30643
   L-Homoserine + Astragaloside I <=> O-Acetyl-L-homoserine + Astragaloside II

29625. R30903
   N-Acetylneuraminate + Isoastragaloside I <=> N-Acetyl-4-O-acetylneuraminate + Astragaloside II

29626. R30904
   N-Acetylneuraminate + Isoastragaloside I <=> N-Acetyl-9-O-acetylneuraminate + Astragaloside II

29627. R30909
   N-Acetylneuraminate + Astragaloside I <=> N-Acetyl-7-O-acetylneuraminate + Astragaloside II

29628. R30911
   N-Acetylneuraminate + Astragaloside I <=> N-Acetyl-4-O-acetylneuraminate + Astragaloside II

29629. R30913
   N-Acetylneuraminate + Astragaloside I <=> N-Acetyl-9-O-acetylneuraminate + Astragaloside II

29630. R31365
   ADP-ribose + Isoastragaloside I <=> Astragaloside II + O-Acetyl-ADP-ribose

29631. R31368
   ADP-ribose + Astragaloside I <=> Astragaloside II + O-Acetyl-ADP-ribose

29632. R31545
   L-Carnitine + Isoastragaloside I <=> O-Acetylcarnitine + Astragaloside II

29633. R31548
   L-Carnitine + Astragaloside I <=> O-Acetylcarnitine + Astragaloside II

29634. R32026
   (-)-Menthol + Isoastragaloside I <=> (-)-Menthyl acetate + Astragaloside II

29635. R32029
   (-)-Menthol + Astragaloside I <=> (-)-Menthyl acetate + Astragaloside II

29636. R32293
   Ethanol + Isoastragaloside I <=> Ethyl acetate + Astragaloside II

29637. R32296
   Ethanol + Astragaloside I <=> Ethyl acetate + Astragaloside II

29638. R32807
   Testosterone + Isoastragaloside I <=> Testosterone acetate + Astragaloside II

29639. R32810
   Testosterone + Astragaloside I <=> Testosterone acetate + Astragaloside II

29640. R33292
   Coniferyl alcohol + Isoastragaloside I <=> Astragaloside II + Coniferyl acetate

29641. R33295
   Coniferyl alcohol + Astragaloside I <=> Astragaloside II + Coniferyl acetate

29642. R33296
   Coniferyl alcohol + Astragaloside II <=> Astragaloside IV + Coniferyl acetate

29643. R33293
   Coniferyl alcohol + Isoastragaloside II <=> Astragaloside IV + Coniferyl acetate

29644. R33477
   beta-D-Galactoside + Isoastragaloside II <=> 6-Acetyl-beta-D-galactoside + Astragaloside IV

29645. R33480
   beta-D-Galactoside + Astragaloside II <=> 6-Acetyl-beta-D-galactoside + Astragaloside IV

29646. R33721
   Tropine + Isoastragaloside II <=> Acetyltropine + Astragaloside IV

29647. R31236
   N-Acetylneuraminate + Acetyltropine <=> Tropine + N-Acetyl-4-O-acetylneuraminate

29648. R30819
   N-Acetylneuraminate + 16-Dehydropregnenolone acetate <=> N-Acetyl-4-O-acetylneuraminate + 16,17-Didehydropregnenolone

29649. R30825
   N-Acetylneuraminate + Acetyleugenol <=> N-Acetyl-4-O-acetylneuraminate + Eugenol

29650. R30837
   N-Acetylneuraminate + Cortancyl <=> N-Acetyl-4-O-acetylneuraminate + Prednisone

29651. R30852
   N-Acetylneuraminate + beta-Estradiol 17-acetate <=> Estradiol-17beta + N-Acetyl-4-O-acetylneuraminate

29652. R30867
   N-Acetylneuraminate + 3beta-Hydroxy-5alpha-pregnan-20-one acetate <=> N-Acetyl-4-O-acetylneuraminate + Pregnanolone

29653. R30870
   N-Acetylneuraminate + 17-O-Acetylajmaline <=> N-Acetyl-4-O-acetylneuraminate + Ajmaline

29654. R30873
   N-Acetylneuraminate + Pinobanksin 3-O-acetate <=> N-Acetyl-4-O-acetylneuraminate + Pinobanksin

29655. R30876
   N-Acetylneuraminate + Acetylintermedine <=> N-Acetyl-4-O-acetylneuraminate + Indicine

29656. R30894
   N-Acetylneuraminate + Acetylshikonin <=> N-Acetyl-4-O-acetylneuraminate + Alkannin

29657. R30910
   N-Acetylneuraminate + Astragaloside I <=> N-Acetyl-4-O-acetylneuraminate + Isoastragaloside II

29658. R30908
   N-Acetylneuraminate + Astragaloside I <=> N-Acetyl-7-O-acetylneuraminate + Isoastragaloside II

29659. R30912
   N-Acetylneuraminate + Astragaloside I <=> N-Acetyl-9-O-acetylneuraminate + Isoastragaloside II

29660. R31367
   ADP-ribose + Astragaloside I <=> Isoastragaloside II + O-Acetyl-ADP-ribose

29661. R31547
   L-Carnitine + Astragaloside I <=> O-Acetylcarnitine + Isoastragaloside II

29662. R32028
   (-)-Menthol + Astragaloside I <=> (-)-Menthyl acetate + Isoastragaloside II

29663. R32295
   Ethanol + Astragaloside I <=> Ethyl acetate + Isoastragaloside II

29664. R32809
   Testosterone + Astragaloside I <=> Testosterone acetate + Isoastragaloside II

29665. R33294
   Coniferyl alcohol + Astragaloside I <=> Isoastragaloside II + Coniferyl acetate

29666. R33478
   beta-D-Galactoside + Astragaloside I <=> 6-Acetyl-beta-D-galactoside + Isoastragaloside II

29667. R33722
   Tropine + Astragaloside I <=> Acetyltropine + Isoastragaloside II

29668. R31237
   N-Acetylneuraminate + Acetyltropine <=> Tropine + N-Acetyl-9-O-acetylneuraminate

29669. R30820
   N-Acetylneuraminate + 16-Dehydropregnenolone acetate <=> N-Acetyl-9-O-acetylneuraminate + 16,17-Didehydropregnenolone

29670. R30826
   N-Acetylneuraminate + Acetyleugenol <=> N-Acetyl-9-O-acetylneuraminate + Eugenol

29671. R30838
   N-Acetylneuraminate + Cortancyl <=> N-Acetyl-9-O-acetylneuraminate + Prednisone

29672. R30853
   N-Acetylneuraminate + beta-Estradiol 17-acetate <=> Estradiol-17beta + N-Acetyl-9-O-acetylneuraminate

29673. R30868
   N-Acetylneuraminate + 3beta-Hydroxy-5alpha-pregnan-20-one acetate <=> N-Acetyl-9-O-acetylneuraminate + Pregnanolone

29674. R30871
   N-Acetylneuraminate + 17-O-Acetylajmaline <=> N-Acetyl-9-O-acetylneuraminate + Ajmaline

29675. R30874
   N-Acetylneuraminate + Pinobanksin 3-O-acetate <=> N-Acetyl-9-O-acetylneuraminate + Pinobanksin

29676. R30877
   N-Acetylneuraminate + Acetylintermedine <=> N-Acetyl-9-O-acetylneuraminate + Indicine

29677. R30895
   N-Acetylneuraminate + Acetylshikonin <=> N-Acetyl-9-O-acetylneuraminate + Alkannin

29678. R30925
   N-Acetylneuraminate + Methylazoxymethanol acetate <=> Methylazoxymethanol + N-Acetyl-9-O-acetylneuraminate

29679. R29759
   Phenol + Methylazoxymethanol acetate <=> Phenyl acetate + Methylazoxymethanol

29680. R30532
   Acetyl phosphate + Methylazoxymethanol <=> Orthophosphate + Methylazoxymethanol acetate

29681. R30647
   L-Homoserine + Methylazoxymethanol acetate <=> O-Acetyl-L-homoserine + Methylazoxymethanol

29682. R30923
   N-Acetylneuraminate + Methylazoxymethanol acetate <=> Methylazoxymethanol + N-Acetyl-7-O-acetylneuraminate

29683. R30924
   N-Acetylneuraminate + Methylazoxymethanol acetate <=> Methylazoxymethanol + N-Acetyl-4-O-acetylneuraminate

29684. R31372
   ADP-ribose + Methylazoxymethanol acetate <=> Methylazoxymethanol + O-Acetyl-ADP-ribose

29685. R31362
   ADP-ribose + Acetylshikonin <=> Alkannin + O-Acetyl-ADP-ribose

29686. R31373
   ADP-ribose + Fusarenone X <=> Nivalenol + O-Acetyl-ADP-ribose

29687. R31374
   ADP-ribose + Cerberin <=> Neriifolin + O-Acetyl-ADP-ribose

29688. R31375
   ADP-ribose + Coniferyl acetate <=> Coniferyl alcohol + O-Acetyl-ADP-ribose

29689. R31380
   ADP-ribose + Coumaryl acetate <=> 4-Coumaryl alcohol + O-Acetyl-ADP-ribose

29690. R31383
   ADP-ribose + Loganin pentaacetate <=> 7-Epiloganin tetraacetate + O-Acetyl-ADP-ribose

29691. R31384
   ADP-ribose + 1-Radyl-2-acetyl-sn-glycero-3-phospholipid <=> 1-Organyl-2-lyso-sn-glycero-3-phospholipid + O-Acetyl-ADP-ribose

29692. R31385
   ADP-ribose + Ethyl acetate <=> Ethanol + O-Acetyl-ADP-ribose

29693. R31386
   ADP-ribose + Cephalosporin C <=> Deacetylcephalosporin C + O-Acetyl-ADP-ribose

29694. R31388
   ADP-ribose + 2-Acetyl-1-alkyl-sn-glycero-3-phosphate <=> 1-Alkyl-sn-glycero-3-phosphate + O-Acetyl-ADP-ribose

29695. R31389
   ADP-ribose + Aspirin <=> Salicylate + O-Acetyl-ADP-ribose

29696. R31390
   ADP-ribose + Vindoline <=> Deacetylvindoline + O-Acetyl-ADP-ribose

29697. R31391
   ADP-ribose + Acetic ester <=> Alcohol + O-Acetyl-ADP-ribose

29698. R31393
   ADP-ribose + O-Acetylcarnitine <=> L-Carnitine + O-Acetyl-ADP-ribose

29699. R31394
   ADP-ribose + N-(Acetyloxy)benzenamine <=> Hydroxylaminobenzene + O-Acetyl-ADP-ribose

29700. R31395
   ADP-ribose + Cortisol 21-acetate <=> Cortisol + O-Acetyl-ADP-ribose

29701. R31397
   ADP-ribose + Testosterone acetate <=> Testosterone + O-Acetyl-ADP-ribose

29702. R31398
   ADP-ribose + O-Acetylneuraminic acid <=> Neuraminic acid + O-Acetyl-ADP-ribose

29703. R31400
   ADP-ribose + Chloramphenicol 3-acetate <=> Chloramphenicol + O-Acetyl-ADP-ribose

29704. R31401
   ADP-ribose + N-Acetoxy-4-aminobiphenyl <=> N-Hydroxy-4-aminobiphenyl + O-Acetyl-ADP-ribose

29705. R31403
   ADP-ribose + 6-Acetyl-beta-D-galactoside <=> beta-D-Galactoside + O-Acetyl-ADP-ribose

29706. R31404
   ADP-ribose + 1-Alkyl-2-acetyl-sn-glycerol <=> 1-Alkyl-sn-glycerol + O-Acetyl-ADP-ribose

29707. R31405
   ADP-ribose + 4-Methylumbelliferyl acetate <=> 4-Methylumbelliferone + O-Acetyl-ADP-ribose

29708. R31406
   ADP-ribose + 5-(4-Acetoxybut-1-ynyl)-2,2'-bithiophene <=> 5-(4-Hydroxybut-1-ynyl)-2,2'-bithiophene + O-Acetyl-ADP-ribose

29709. R31407
   ADP-ribose + Polysialic acid acetylated at O-7 <=> alpha-2,8-Linked polymer of sialic acid + O-Acetyl-ADP-ribose

29710. R31408
   ADP-ribose + 2-Acetyl-1-alkyl-sn-glycero-3-phosphocholine <=> 1-Organyl-2-lyso-sn-glycero-3-phosphocholine + O-Acetyl-ADP-ribose

29711. R31409
   ADP-ribose + 5-(3,4-Diacetoxybut-1-ynyl)-2,2'-bithiophene <=> 5-(3-Hydroxy-4-acetoxybut-1-ynyl)-2,2'-bithiophene + O-Acetyl-ADP-ribose

29712. R31410
   ADP-ribose + 7-O-Acetylsalutaridinol <=> Salutaridinol + O-Acetyl-ADP-ribose

29713. R31411
   ADP-ribose + Acetyl adenylate <=> AMP + O-Acetyl-ADP-ribose

29714. R31412
   ADP-ribose + Heroin <=> 3-Acetylmorphine + O-Acetyl-ADP-ribose

29715. R31413
   ADP-ribose + Heroin <=> 6-Acetylmorphine + O-Acetyl-ADP-ribose

29716. R31414
   ADP-ribose + Methacholine <=> 2-Methylcholine + O-Acetyl-ADP-ribose

29717. R31415
   ADP-ribose + Medroxyprogesterone acetate <=> Medroxyprogesterone + O-Acetyl-ADP-ribose

29718. R31416
   ADP-ribose + Megestrol acetate <=> Megestrol + O-Acetyl-ADP-ribose

29719. R31417
   ADP-ribose + Norethindrone acetate <=> Norethindrone + O-Acetyl-ADP-ribose

29720. R31418
   ADP-ribose + Cortisone acetate <=> Cortisone + O-Acetyl-ADP-ribose

29721. R31419
   ADP-ribose + Dexamethasone acetate anhydrous <=> Betamethasone + O-Acetyl-ADP-ribose

29722. R31420
   ADP-ribose + Prednisolone acetate <=> Prednisolone + O-Acetyl-ADP-ribose

29723. R31421
   ADP-ribose + Fludrocortisone acetate <=> Fludrocortisone + O-Acetyl-ADP-ribose

29724. R31422
   ADP-ribose + Acetylcaranine <=> Caranine + O-Acetyl-ADP-ribose

29725. R31423
   ADP-ribose + Lupeol acetate <=> Lupeol + O-Acetyl-ADP-ribose

29726. R31424
   ADP-ribose + Acetylbrowniine <=> Browniine + O-Acetyl-ADP-ribose

29727. R31425
   ADP-ribose + Nudicauline <=> 14-Deacetylnudicauline + O-Acetyl-ADP-ribose

29728. R31426
   ADP-ribose + Ovatine <=> Veatchine + O-Acetyl-ADP-ribose

29729. R31427
   ADP-ribose + Tricornine <=> Lycoctonine + O-Acetyl-ADP-ribose

29730. R31428
   ADP-ribose + Polysialic acid acetylated at O-9 <=> alpha-2,8-Linked polymer of sialic acid + O-Acetyl-ADP-ribose

29731. R31429
   ADP-ribose + Cucurbitacin B <=> Cucurbitacin D + O-Acetyl-ADP-ribose

29732. R31430
   ADP-ribose + Cucurbitacin E <=> Cucurbitacin I + O-Acetyl-ADP-ribose

29733. R31431
   ADP-ribose + Cucurbitacin Q <=> Cucurbitacin F + O-Acetyl-ADP-ribose

29734. R31432
   ADP-ribose + Asclepin <=> Calactin + O-Acetyl-ADP-ribose

29735. R31434
   ADP-ribose + Rhodojaponin IV <=> Grayanotoxin I + O-Acetyl-ADP-ribose

29736. R31435
   ADP-ribose + Angustibalin <=> Helenalin + O-Acetyl-ADP-ribose

29737. R31436
   ADP-ribose + Arnicolide A <=> Plenolin + O-Acetyl-ADP-ribose

29738. R31437
   ADP-ribose + Rutamarin <=> Heliettin + O-Acetyl-ADP-ribose

29739. R31438
   ADP-ribose + Eupachlorin acetate <=> Eupachlorin + O-Acetyl-ADP-ribose

29740. R31439
   ADP-ribose + Euparotin acetate <=> Euparotin + O-Acetyl-ADP-ribose

29741. R31440
   ADP-ribose + Gaillardin <=> Pleniradin + O-Acetyl-ADP-ribose

29742. R31441
   ADP-ribose + Tulipinolide <=> Eupatolide + O-Acetyl-ADP-ribose

29743. R31442
   ADP-ribose + Cinnamodial <=> Mukaadial + O-Acetyl-ADP-ribose

29744. R31446
   ADP-ribose + Linalyl acetate <=> 3,7-Dimethylocta-1,6-dien-3-ol + O-Acetyl-ADP-ribose

29745. R31447
   ADP-ribose + (-)-Menthyl acetate <=> (-)-Menthol + O-Acetyl-ADP-ribose

29746. R31448
   ADP-ribose + Thymyl acetate <=> Thymol + O-Acetyl-ADP-ribose

29747. R31451
   ADP-ribose + 3-Acetylmorphine <=> Morphine + O-Acetyl-ADP-ribose

29748. R30525
   Acetyl phosphate + Morphine <=> Orthophosphate + 3-Acetylmorphine

29749. R28725
   L-Serine + Heroin <=> O-Acetyl-L-serine + 3-Acetylmorphine

29750. R28629
   L-Serine + Acetyleugenol <=> O-Acetyl-L-serine + Eugenol

29751. R30591
   Acetyl phosphate + Eugenol <=> Orthophosphate + Acetyleugenol

29752. R30612
   L-Homoserine + Acetyleugenol <=> O-Acetyl-L-homoserine + Eugenol

29753. R31505
   L-Carnitine + Acetyleugenol <=> O-Acetylcarnitine + Eugenol

29754. R30504
   Orthophosphate + O-Acetylcarnitine <=> Acetyl phosphate + L-Carnitine

29755. R27459
   Orthophosphate + N-Acetyl-L-glutamate 5-phosphate <=> Acetyl phosphate + L-Glutamyl 5-phosphate

29756. R27461
   Orthophosphate + Ribosomal-protein N-acetyl-L-alanine <=> Acetyl phosphate + Ribosomal-protein L-alanine

29757. R28687
   L-Serine + Acetyl phosphate <=> Orthophosphate + O-Acetyl-L-serine

29758. R28633
   L-Serine + Cortancyl <=> O-Acetyl-L-serine + Prednisone

29759. R30562
   Acetyl phosphate + Prednisone <=> Orthophosphate + Cortancyl

29760. R30616
   L-Homoserine + Cortancyl <=> O-Acetyl-L-homoserine + Prednisone

29761. R31510
   L-Carnitine + Cortancyl <=> O-Acetylcarnitine + Prednisone

29762. R30670
   L-Homoserine + O-Acetylcarnitine <=> L-Carnitine + O-Acetyl-L-homoserine

29763. R29922
   Phosphatidylcholine + L-Carnitine <=> O-Acylcarnitine + 1-Acyl-sn-glycero-3-phosphocholine

29764. R29923
   Phosphatidylcholine + L-Carnitine <=> O-Acylcarnitine + 2-Acyl-sn-glycero-3-phosphocholine

29765. R30024
   Diacylglycerol + L-Carnitine <=> 1-Acylglycerol + O-Acylcarnitine

29766. R30010
   Diacylglycerol + 1-Acyl-sn-glycero-3-phosphoserine <=> 1-Acylglycerol + Phosphatidylserine

29767. R30012
   Diacylglycerol + 1-Acyl-sn-glycero-3-phosphoglycerol <=> Phosphatidylglycerol + 1-Acylglycerol

29768. R30014
   Diacylglycerol + Monolysocardiolipin <=> 1-Acylglycerol + Cardiolipin